Path2Models BMID000000141268: Tryptophan metabolism
Organism: Methanosphaera stadtmanae (strain ATCC 43021 / DSM 3091 / JCM 11832 / MCB-3)
3 reactions and 3 genes.
The model assigns no subsystems; reactions are grouped by the KEGG pathway of their KEGG reaction, so a group may be only a fragment of its pathway. Arrows are two-way because the pipeline did not curate directions.

1. Acetyl-CoA:acetyl-CoA C-acetyltransferase, EC 2.3.1.16, 2.3.1.9
   CoA + acetoacetyl-CoA(4-) ⇌ 2 acetyl-CoA(4-)  (intracellular)
   Genes: MSP_RS00575
   KEGG R00238

2. (S)-3-Hydroxybutanoyl-CoA:NAD+ oxidoreductase, EC 1.1.1.157, 1.1.1.211, 1.1.1.35
   H(+) + NADH(2-) + acetoacetyl-CoA(4-) ⇌ (S)-3-hydroxybutanoyl-CoA(4-) + NAD(+)  (intracellular)
   Genes: MSP_RS03605
   KEGG R01975

3. indole-3-ethanol:NADP+ oxidoreductase, EC 1.1.1.-, 1.1.1.191, 1.1.1.2
   H(+) + indole-3-acetaldehyde + NADPH ⇌ tryptophol + NADP(+)  (intracellular)
   Genes: MetaCyc_GJEZ_967_MONOMER
   KEGG R02680

Genes: MSP_RS00575, MSP_RS03605, MetaCyc_GJEZ_967_MONOMER